Cardiolipin Biosynthesis CL(10:0/13:0/i-13:0/i-14:0) (SMP0177269, PW178961)

Organism: Homo sapiens
Category: Metabolite Pathway / Metabolic

Description:
Cardiolipin (CL) is an important component of the inner mitochondrial membrane where it constitutes about 20% of the total lipid composition. It is essential for the optimal function of numerous enzymes that are involved in mitochondrial energy metabolism (Wikipedia). Cardiolipin biosynthesis occurs mainly in the mitochondria, but there also exists an alternative synthesis route for CDP-diacylglycerol that takes place in the endoplasmic reticulum. This second route may supplement this pathway. All membrane-localized enzymes are coloured dark green in the image. First, dihydroxyacetone phosphate (or glycerone phosphate) from glycolysis is used by the cytosolic enzyme glycerol-3-phosphate dehydrogenase [NAD(+)] to synthesize sn-glycerol 3-phosphate. Second, the mitochondrial outer membrane enzyme glycerol-3-phosphate acyltransferase esterifies an acyl-group to the sn-1 position of sn-glycerol 3-phosphate to form 1-acyl-sn-glycerol 3-phosphate (lysophosphatidic acid or LPA). Third, the enzyme 1-acyl-sn-glycerol-3-phosphate acyltransferase converts LPA into phosphatidic acid (PA or 1,2-diacyl-sn-glycerol 3-phosphate) by esterifying an acyl-group to the sn-2 position of the glycerol backbone. PA is then transferred to the inner mitochondrial membrane to continue cardiolipin synthesis. Fourth, magnesium-dependent phosphatidate cytidylyltransferase catalyzes the conversion of PA into CDP-diacylglycerol. Fifth, CDP-diacylglycerol--glycerol-3-phosphate 3-phosphatidyltransferase synthesizes phosphatidylglycerophosphate (PGP). Sixth, phosphatidylglycerophosphatase and protein-tyrosine phosphatase dephosphorylates PGP to form phosphatidylglycerol (PG). Last, cardiolipin synthase catalyzes the synthesis of cardiolipin by transferring a phosphatidyl group from a second CDP-diacylglycerol to PG. It requires a divalent metal cation cofactor.

Reactions among these elements:
1. Dihydroxyacetone phosphate + NADH => Glycerol 3-phosphate + NAD; enzyme: Glycerol-3-phosphate dehydrogenase [NAD(+)], cytoplasmic (GPD1)
2. Decanoyl-CoA + Glycerol 3-phosphate => Coenzyme A + LysoPA(10:0/0:0); enzyme: Glycerol-3-phosphate acyltransferase (GPAM), glycerol-3-phosphate acyltransferase
3. LysoPA(10:0/0:0) + Tridecanoyl-CoA => Coenzyme A + PA(10:0/13:0); enzyme: 1-Acyl-sn-glycerol-3-phosphate acyltransferase epsilon

Proteins:
Glycerol-3-phosphate dehydrogenase [NAD(+)], cytoplasmic (GPD1, P21695); 1-Acyl-sn-glycerol-3-phosphate acyltransferase epsilon (AGPAT5, Q9NUQ2); Phosphatidate cytidylyltransferase 2 (CDS2, O95674); CDP-diacylglycerol--glycerol-3-phosphate 3-phosphatidyltransferase, mitochondrial (PGS1, Q32NB8); Phosphatidylglycerophosphatase and protein-tyrosine phosphatase 1 (PTPMT1, Q8WUK0); Cardiolipin synthase (CRLS1, Q9UJA2); Glycerol-3-phosphate acyltransferase

Genes in the diagram:
GPAM

Metabolites:
CDP-DG(i-13:0/i-14:0); Coenzyme A; Cytidine monophosphate; Cytidine triphosphate; Decanoyl-CoA; Dihydroxyacetone phosphate; Glycerol 3-phosphate; Hydrogen Ion; LysoPA(10:0/0:0); NAD; NADH; PA(10:0/13:0); PG(16:0/16:0); Phosphate; Pyrophosphate; Tridecanoyl-CoA; Water

References:
PMID 16678169, PMID 21173190, PMID 22409430, PMID 18238778, PMID 16460752, PMID 24549054, PMID 7772607, PMID 14702039, PMID 17974005